AGORA2 Clostridioides difficile BI1: Transport, extracellular (part 1 of 2)
Organism: Clostridioides difficile BI1
183 reactions and 203 genes.

1. 2-methylbutyrate transport via proton symport
   2-methylbutyrate [extracellular space] + proton [extracellular space] <-> 2-methylbutyrate [cytosol] + proton [cytosol]

2. (4-hydroxyphenyl)acetaldehyde transport in via proton symport reversible
   (4-hydroxyphenyl)acetaldehyde [extracellular space] + proton [extracellular space] <-> (4-hydroxyphenyl)acetaldehyde [cytosol] + proton [cytosol]

3. trans-4-hydroxy-L-proline transport
   trans-4-hydroxy-L-proline [extracellular space] + proton [extracellular space] <-> trans-4-hydroxy-L-proline [cytosol] + proton [cytosol]

4. 5-Aminopentanoate transport via proton symport
   5-Aminopentanoate [extracellular space] + proton [extracellular space] <-> 5-Aminopentanoate [cytosol] + proton [cytosol]

5. Transport of 5-S-Methyl-5-Thioadenosine
   5-Methylthioadenosine [extracellular space] <-> 5-Methylthioadenosine [cytosol]

6. Transport of 4-Aminobutyrate  via Proton Symport, Reversible
   4-Aminobutanoate [extracellular space] + proton [extracellular space] <-> 4-Aminobutanoate [cytosol] + proton [cytosol]

7. Acetaldehyde Reversible Transport
   Acetaldehyde [extracellular space] <-> Acetaldehyde [cytosol]

8. N-Acetyl-D-glucosamine transport via PEP:Pyr PTS, EC 2.7.1.69
   N-acetyl-D-glucosamine [extracellular space] + Phosphoenolpyruvate [cytosol] -> N-acetyl-D-glucosamine 6-phosphate(2-) [cytosol] + Pyruvate [cytosol]
   Genes: CDBI1_13425 and (CDBI1_14950 or CDBI1_14895) and (CDBI1_14895 or CDBI1_14950) and unknown gene

9. Transport of Pyruvate Reversible via Proton Symport
   proton [extracellular space] + Pyruvate [extracellular space] <-> proton [cytosol] + Pyruvate [cytosol]

10. acetate transporter
   Acetate [extracellular space] <-> Acetate [cytosol]

11. adenine transport in via proton symport
   Adenine [extracellular space] + proton [extracellular space] -> Adenine [cytosol] + proton [cytosol]

12. Adenosylcobalamin transport via ABC system
   Adenosylcobalamin [extracellular space] + ATP [cytosol] + Water [cytosol] -> Adenosylcobalamin [cytosol] + ADP [cytosol] + proton [cytosol] + hydrogenphosphate [cytosol]
   Genes: 699034.5.2960_56.peg

13. L-alanyl-L-aspartate transport via ABC system
   L-alanyl-L-aspartate [extracellular space] + ATP [cytosol] + Water [cytosol] -> ADP [cytosol] + L-alanyl-L-aspartate [cytosol] + proton [cytosol] + hydrogenphosphate [cytosol]
   Genes: (CDBI1_12990 or CDBI1_04130) or (CDBI1_04115 or CDBI1_13010) or (CDBI1_12995 or CDBI1_04125) or (CDBI1_13000 or CDBI1_04120)

14. L-alanyl-L-glutamine transport via ABC system
   L-alanyl-L-glutamine [extracellular space] + ATP [cytosol] + Water [cytosol] -> ADP [cytosol] + L-alanyl-L-glutamine [cytosol] + proton [cytosol] + hydrogenphosphate [cytosol]
   Genes: (CDBI1_04130 or CDBI1_12990) or (CDBI1_04115 or CDBI1_13010) or (CDBI1_04125 or CDBI1_12995) or (CDBI1_04120 or CDBI1_13000)

15. L-alanyl-L-glutamate transport via ABC system
   L-alanyl-L-glutamate [extracellular space] + ATP [cytosol] + Water [cytosol] -> ADP [cytosol] + L-alanyl-L-glutamate [cytosol] + proton [cytosol] + hydrogenphosphate [cytosol]
   Genes: (CDBI1_04130 or CDBI1_12990) or (CDBI1_13010 or CDBI1_04115) or (CDBI1_04125 or CDBI1_12995) or (CDBI1_13000 or CDBI1_04120)

16. L-alanylglycine transport via ABC system
   L-alanylglycine [extracellular space] + ATP [cytosol] + Water [cytosol] -> ADP [cytosol] + L-alanylglycine [cytosol] + proton [cytosol] + hydrogenphosphate [cytosol]
   Genes: (CDBI1_04130 or CDBI1_12990) or (CDBI1_04115 or CDBI1_13010) or (CDBI1_12995 or CDBI1_04125) or (CDBI1_04120 or CDBI1_13000)

17. L-alanyl-L-histidine transport via ABC system
   L-alanyl-L-histidine [extracellular space] + ATP [cytosol] + Water [cytosol] -> ADP [cytosol] + L-alanyl-L-histidine [cytosol] + proton [cytosol] + hydrogenphosphate [cytosol]
   Genes: (CDBI1_12990 or CDBI1_04130) or (CDBI1_04115 or CDBI1_13010) or (CDBI1_04125 or CDBI1_12995) or (CDBI1_13000 or CDBI1_04120)

18. L-alanyl-L-leucine transport via ABC system
   L-alanyl-L-leucine [extracellular space] + ATP [cytosol] + Water [cytosol] -> ADP [cytosol] + L-alanyl-L-leucine [cytosol] + proton [cytosol] + hydrogenphosphate [cytosol]
   Genes: (CDBI1_04130 or CDBI1_12990) or (CDBI1_04115 or CDBI1_13010) or (CDBI1_12995 or CDBI1_04125) or (CDBI1_13000 or CDBI1_04120)

19. L-alanyl-L-threonine transport via ABC system
   L-alanyl-L-threonine [extracellular space] + ATP [cytosol] + Water [cytosol] -> ADP [cytosol] + L-alanyl-L-threonine [cytosol] + proton [cytosol] + hydrogenphosphate [cytosol]
   Genes: (CDBI1_12990 or CDBI1_04130) or (CDBI1_04115 or CDBI1_13010) or (CDBI1_12995 or CDBI1_04125) or (CDBI1_13000 or CDBI1_04120)

20. L-alanine transport in via proton symport
   L-alanine [extracellular space] + proton [extracellular space] -> L-alanine [cytosol] + proton [cytosol]

21. Alanine-Sodium symporter
   L-alanine [extracellular space] + Sodium [extracellular space] <-> L-alanine [cytosol] + Sodium [cytosol]
   Genes: CDBI1_11755

22. Allatoin transport in via proton symport
   Allantoin [extracellular space] + proton [extracellular space] <-> Allantoin [cytosol] + proton [cytosol]
   Genes: CDBI1_08465

23. arbutin transport via PEP:Pyr PTS
   Arbutin [extracellular space] + Phosphoenolpyruvate [cytosol] -> Arbutin 6-phosphate [cytosol] + Pyruvate [cytosol]
   Genes: CDBI1_13425 and (CDBI1_15040 or CDBI1_15125 or CDBI1_14930 or CDBI1_03930 or CDBI1_01905) and (CDBI1_01905 or CDBI1_15040 or CDBI1_15125 or CDBI1_14930 or CDBI1_03930) and (CDBI1_03930 or CDBI1_14930 or CDBI1_15125 or CDBI1_15040 or CDBI1_01905) and unknown gene

24. L-arabinose transport via ABC system, EC 3.6.3.17
   L-arabinose [extracellular space] + ATP [cytosol] + Water [cytosol] -> ADP [cytosol] + L-arabinose [cytosol] + proton [cytosol] + hydrogenphosphate [cytosol]
   Genes: CDBI1_16595 or CDBI1_11940

25. L-arginine transport via ABC system, EC 3.6.3.21
   L-arginine [extracellular space] + ATP [cytosol] + Water [cytosol] -> ADP [cytosol] + L-arginine [cytosol] + proton [cytosol] + hydrogenphosphate [cytosol]
   Genes: 699034.5.739_30.peg or 699034.5.740_30.peg

26. Y+Lat2 Utilized Transport
   L-arginine [extracellular space] + Ornithine [cytosol] <-> L-arginine [cytosol] + Ornithine [extracellular space]
   Genes: 699034.5.1740.peg or 699034.5.3071.peg

27. L-asparagine reversible transport via proton symport
   L-asparagine [extracellular space] + proton [extracellular space] <-> L-asparagine [cytosol] + proton [cytosol]

28. arsenite transport via diffusion
   arsenite [extracellular space] <-> arsenite [cytosol]
   Genes: CDBI1_08355

29. Arsenate transport via permease
   arsenate [extracellular space] <-> arsenate [cytosol]
   Genes: CDBI1_08355

30. L-aspartate reversible transport via proton symport
   L-aspartate [extracellular space] + proton [extracellular space] <-> L-aspartate [cytosol] + proton [cytosol]

31. Transport of (R)-3-hydroxybutanoate [extraorganism-cytosol](passive)
   (R)-3-hydroxybutyrate [extracellular space] <-> (R)-3-hydroxybutyrate [cytosol]
   Genes: CDBI1_03860 or CDBI1_13040

32. butanesulfonate transport via ABC system
   ATP [cytosol] + butanesulfonate [extracellular space] + Water [cytosol] -> ADP [cytosol] + butanesulfonate [cytosol] + proton [cytosol] + hydrogenphosphate [cytosol]
   Genes: (CDBI1_06925 or CDBI1_14360 or CDBI1_04485) and (CDBI1_06920 or CDBI1_14365) and (CDBI1_14355 or CDBI1_11435 or CDBI1_06930)

33. Butyrate Transport via Proton Symport, Reversible
   Butyrate [extracellular space] + proton [extracellular space] <-> Butyrate [cytosol] + proton [cytosol]

34. Calcium transport via proton antiport, irreversible
   calcium(2+) [extracellular space] + proton [cytosol] -> calcium(2+) [cytosol] + proton [extracellular space]

35. Cob(1)alamin transport via ABC system, EC 3.6.3.33
   ATP [cytosol] + Cob(I)alamin [extracellular space] + Water [cytosol] -> ADP [cytosol] + Cob(I)alamin [cytosol] + proton [cytosol] + hydrogenphosphate [cytosol]
   Genes: unknown gene and CDBI1_14420 and (CDBI1_14415 or CDBI1_14400) and CDBI1_14395

36. Cob(II)alamin transport via ABC system
   ATP [cytosol] + Cob(II)alamin [extracellular space] + Water [cytosol] -> ADP [cytosol] + Cob(II)alamin [cytosol] + proton [cytosol] + hydrogenphosphate [cytosol]
   Genes: CDBI1_14420 and CDBI1_14395 and (CDBI1_14400 or CDBI1_14415)

37. cadmium transport out via ABC system, EC 3.6.3.3, 3.6.3.46
   ATP [cytosol] + Cadmium [cytosol] + Water [cytosol] -> ADP [cytosol] + Cadmium [extracellular space] + proton [cytosol] + hydrogenphosphate [cytosol]
   Genes: CDBI1_13855 or CDBI1_08060 or CDBI1_02745

38. cellobiose transport via PEPPyr PTS
   cellobiose [extracellular space] + Phosphoenolpyruvate [cytosol] -> 6-Phospho-beta-D-glucosyl-(1,4)-D-glucose [cytosol] + Pyruvate [cytosol]
   Genes: ((CDBI1_00745 or CDBI1_04160 or CDBI1_14850 or CDBI1_14120 or CDBI1_18030) and (CDBI1_00755 or CDBI1_16730 or CDBI1_04155 or CDBI1_14855 or CDBI1_18045 or CDBI1_14135 or CDBI1_18020 or CDBI1_14660)) or (CDBI1_18035 or CDBI1_07885 or CDBI1_14140 or CDBI1_00750 or CDBI1_14860 or CDBI1_16735)

39. L-cysteinylglycine transport via ABC system
   ATP [cytosol] + L-cysteinylglycine [extracellular space] + Water [cytosol] -> ADP [cytosol] + L-cysteinylglycine [cytosol] + proton [cytosol] + hydrogenphosphate [cytosol]
   Genes: (CDBI1_04130 or CDBI1_12990) or (CDBI1_04115 or CDBI1_13010) or (CDBI1_04125 or CDBI1_12995) or (CDBI1_13000 or CDBI1_04120)

40. methanethiol diffusion
   Methanethiol [cytosol] <-> Methanethiol [extracellular space]

41. choline transport via ABC system
   ATP [cytosol] + Choline [extracellular space] + Water [cytosol] -> ADP [cytosol] + Choline [cytosol] + proton [cytosol] + hydrogenphosphate [cytosol]
   Genes: unknown genes and CDBI1_04365

42. Choline ABC transport
   ATP [cytosol] + Choline sulfate [extracellular space] + Water [cytosol] -> ADP [cytosol] + Choline sulfate [cytosol] + proton [cytosol] + hydrogenphosphate [cytosol]
   Genes: CDBI1_04365 and unknown genes

43. CO2 Transporter via Diffusion
   Carbon dioxide [extracellular space] <-> Carbon dioxide [cytosol]

44. cobalt transport in/out via permease (no H+)
   Co2+ [cytosol] <-> Co2+ [extracellular space]
   Genes: CDBI1_09050

45. L-carnitine transport via ABC system
   ATP [cytosol] + L-Carnitine [extracellular space] + Water [cytosol] -> ADP [cytosol] + L-Carnitine [cytosol] + proton [cytosol] + hydrogenphosphate [cytosol]
   Genes: CDBI1_04365 and unknown genes

46. chromate transport out via proton antiport
   chromate [cytosol] + proton [extracellular space] <-> chromate [extracellular space] + proton [cytosol]
   Genes: CDBI1_16195 or CDBI1_16200

47. cytosine transport in via proton symport
   cytosine [extracellular space] + proton [extracellular space] -> cytosine [cytosol] + proton [cytosol]
   Genes: (CDBI1_13345 and unknown gene) or CDBI1_08465

48. L-cysteine reversible transport via proton symport
   L-cysteine [extracellular space] + proton [extracellular space] <-> L-cysteine [cytosol] + proton [cytosol]

49. D-Alanine Transport via Proton Symport
   D-alanine [extracellular space] + proton [extracellular space] <-> D-alanine [cytosol] + proton [cytosol]
   Genes: CDBI1_08360

50. 2-dehydro-3-deoxy-D-gluconate transport via proton symport, reversible
   2-Dehydro-3-deoxy-D-gluconate [extracellular space] + proton [extracellular space] <-> 2-Dehydro-3-deoxy-D-gluconate [cytosol] + proton [cytosol]
   Genes: CDBI1_14070 or CDBI1_14445

51. Gemcitabine (2,2-difluorodeoxycytidine) Purine nucleoside ABC transporter
   ATP [cytosol] + Gemcitabine [extracellular space] + Water [cytosol] -> ADP [cytosol] + Gemcitabine [cytosol] + proton [cytosol] + hydrogenphosphate [cytosol]

52. 2,2-Difluorodeoxyuridine export
   2,2-Difluorodeoxyuridine [cytosol] -> 2,2-Difluorodeoxyuridine [extracellular space]

53. 5,6-Dihydro 5-Fluoro Uracil Transport via Faciliated Diffusion
   5,6-Dihydro-5-fluorouracil [extracellular space] <-> 5,6-Dihydro-5-fluorouracil [cytosol]
   Genes: 699034.5.3196.peg

54. Deoxyribose transport via ABC system
   ATP [cytosol] + 2-deoxy-D-ribose [extracellular space] + Water [cytosol] -> ADP [cytosol] + 2-deoxy-D-ribose [cytosol] + proton [cytosol] + hydrogenphosphate [cytosol]
   Genes: (CDBI1_01610 or CDBI1_07805) and (CDBI1_07815 or CDBI1_01605) and unknown gene and (CDBI1_07810 or CDBI1_01615)

55. D-Lactate Transport via Proton Symport
   proton [extracellular space] + D-lactate [extracellular space] <-> proton [cytosol] + D-lactate [cytosol]

56. Na+ lactate / malate H+ antiporter
   proton [cytosol] + D-lactate [extracellular space] + L-malate [cytosol] + Sodium [extracellular space] <-> proton [extracellular space] + D-lactate [cytosol] + L-malate [extracellular space] + Sodium [cytosol]
   Genes: CDBI1_02895

57. malate-H+/na1[c]-lactate antiporter
   2 proton [extracellular space] + L-lactate [cytosol] + L-malate [extracellular space] + Sodium [cytosol] <-> 2 proton [cytosol] + L-lactate [extracellular space] + L-malate [cytosol] + Sodium [extracellular space]
   Genes: CDBI1_02895

58. L-lactate reversible transport reversible
   L-lactate [extracellular space] <-> L-lactate [cytosol]

59. na1[c]/malate symporter
   L-malate [extracellular space] + Sodium [extracellular space] <-> L-malate [cytosol] + Sodium [cytosol]
   Genes: CDBI1_02895

60. Ethanolamine transport in via proton symport
   Ethanolamine [extracellular space] + proton [extracellular space] -> Ethanolamine [cytosol] + proton [cytosol]
   Genes: CDBI1_09295

61. ethanesulfonate transport via ABC system
   ATP [cytosol] + ethanesulfonate [extracellular space] + Water [cytosol] -> ADP [cytosol] + ethanesulfonate [cytosol] + proton [cytosol] + hydrogenphosphate [cytosol]
   Genes: (CDBI1_06930 or CDBI1_11435 or CDBI1_14355) and (CDBI1_14360 or CDBI1_06925 or CDBI1_04485) and (CDBI1_14365 or CDBI1_06920)

62. ethanol reversible transport via proton symport
   Ethanol [extracellular space] + proton [extracellular space] <-> Ethanol [cytosol] + proton [cytosol]

63. iron (II) transport via ABC system
   ATP [cytosol] + Fe2+ [extracellular space] + Water [cytosol] -> ADP [cytosol] + Fe2+ [cytosol] + proton [cytosol] + hydrogenphosphate [cytosol]
   Genes: CDBI1_07110 or CDBI1_06905 or CDBI1_16050

64. iron (III) transport via ABC system, EC 3.6.3.30
   ATP [cytosol] + Fe3+ [extracellular space] + Water [cytosol] -> ADP [cytosol] + Fe3+ [cytosol] + proton [cytosol] + hydrogenphosphate [cytosol]

65. Ferrichrome transport via ABC module
   ATP [cytosol] + Ferrichrome [extracellular space] + Water [cytosol] -> ADP [cytosol] + Ferrichrome [cytosol] + proton [cytosol] + hydrogenphosphate [cytosol]
   Genes: CDBI1_08120 and (CDBI1_08110 or CDBI1_08115) and CDBI1_08125

66. formate transport in via proton symport
   Formate [extracellular space] + proton [extracellular space] <-> Formate [cytosol] + proton [cytosol]
   Genes: CDBI1_10795 or CDBI1_16525

67. D-fructose transport via PEP:Pyr PTS
   D-Fructose [extracellular space] + Phosphoenolpyruvate [cytosol] -> D-Fructose 1-phosphate [cytosol] + Pyruvate [cytosol]
   Genes: (CDBI1_10985 or CDBI1_01115 or CDBI1_12465 or CDBI1_15170) and CDBI1_13425 and (CDBI1_01110 or CDBI1_10985 or CDBI1_12100 or CDBI1_12465 or CDBI1_14500 or CDBI1_15170) and (CDBI1_10985 or CDBI1_01120 or CDBI1_14495 or CDBI1_12465 or CDBI1_15170) and unknown gene

68. Galactitol transport via PEP:Pyr PTS
   galactitol [extracellular space] + Phosphoenolpyruvate [cytosol] -> Galactitol 1-phosphate [cytosol] + Pyruvate [cytosol]
   Genes: CDBI1_13425 and (CDBI1_11235 or CDBI1_00225 or CDBI1_04925 or CDBI1_11045) and (CDBI1_11240 or CDBI1_00220 or CDBI1_11050) and (CDBI1_11040 or CDBI1_00230 or CDBI1_11230) and unknown gene

69. D-glucosamine transport via PEP:Pyr PTS
   D-Glucosamine [extracellular space] + Phosphoenolpyruvate [cytosol] -> D-Glucosamine 6-phosphate [cytosol] + Pyruvate [cytosol]
   Genes: CDBI1_13425 and unknown gene

70. Glycoaldehydye reversible transport
   glycolaldehyde [extracellular space] <-> glycolaldehyde [cytosol]

71. D-glucose transport via ABC system, EC 3.6.3.17
   ATP [cytosol] + D-glucose [extracellular space] + Water [cytosol] -> ADP [cytosol] + D-glucose [cytosol] + proton [cytosol] + hydrogenphosphate [cytosol]
   Genes: CDBI1_11940 or CDBI1_16595

72. D-glucose transport via PEP:Pyr PTS
   D-glucose [extracellular space] + Phosphoenolpyruvate [cytosol] -> D-Glucose 6-phosphate [cytosol] + Pyruvate [cytosol]
   Genes: ((CDBI1_12215 or CDBI1_12975 or CDBI1_14705 or CDBI1_14960 or CDBI1_14555) and CDBI1_12975 and CDBI1_12975) or (CDBI1_12975 and CDBI1_12975 and CDBI1_13425 and unknown gene and (CDBI1_14705 or CDBI1_14960 or CDBI1_12215 or CDBI1_12975 or CDBI1_14555)) or ((CDBI1_12205 or CDBI1_06135 or CDBI1_14570) and (CDBI1_12205 or CDBI1_06135 or CDBI1_14570))

73. L-glutamate transport via proton symport, reversible
   L-glutamate [extracellular space] + proton [extracellular space] <-> L-glutamate [cytosol] + proton [cytosol]
   Genes: CDBI1_13110

74. Glycyl-L-asparagine transport via ABC system
   ATP [cytosol] + Glycyl-L-asparagine [extracellular space] + Water [cytosol] -> ADP [cytosol] + Glycyl-L-asparagine [cytosol] + proton [cytosol] + hydrogenphosphate [cytosol]
   Genes: (CDBI1_12990 or CDBI1_04130) or (CDBI1_04115 or CDBI1_13010) or (CDBI1_04125 or CDBI1_12995) or (CDBI1_13000 or CDBI1_04120)

75. Glycyl-L-aspartate transport via ABC system
   ATP [cytosol] + Glycyl-L-aspartate [extracellular space] + Water [cytosol] -> ADP [cytosol] + Glycyl-L-aspartate [cytosol] + proton [cytosol] + hydrogenphosphate [cytosol]
   Genes: (CDBI1_04130 or CDBI1_12990) or (CDBI1_04115 or CDBI1_13010) or (CDBI1_04125 or CDBI1_12995) or (CDBI1_13000 or CDBI1_04120)

76. Glycine betaine transport via ABC system
   ATP [cytosol] + glycine betaine [extracellular space] + Water [cytosol] -> ADP [cytosol] + glycine betaine [cytosol] + proton [cytosol] + hydrogenphosphate [cytosol]
   Genes: CDBI1_15740 or CDBI1_04370

77. Glycine betaine transport via proton symport, reversible
   glycine betaine [extracellular space] + proton [extracellular space] <-> glycine betaine [cytosol] + proton [cytosol]

78. sn-Glycerol 3-phosphate transport via ABC system, EC 3.6.3.20
   ATP [cytosol] + Glycerol 3-phosphate [extracellular space] + Water [cytosol] -> ADP [cytosol] + Glycerol 3-phosphate [cytosol] + proton [cytosol] + hydrogenphosphate [cytosol]
   Genes: (CDBI1_16580 or CDBI1_03575) or CDBI1_16585

79. Gly-Cys ABC transporter
   ATP [cytosol] + Gly-Cys [extracellular space] + Water [cytosol] -> ADP [cytosol] + Gly-Cys [cytosol] + proton [cytosol] + hydrogenphosphate [cytosol]
   Genes: (CDBI1_04130 or CDBI1_12990) or (CDBI1_13010 or CDBI1_04115) or (CDBI1_04125 or CDBI1_12995) or (CDBI1_04120 or CDBI1_13000)

80. Glycyl-L-glutamine transport via ABC system
   ATP [cytosol] + Glycyl-L-glutamine [extracellular space] + Water [cytosol] -> ADP [cytosol] + Glycyl-L-glutamine [cytosol] + proton [cytosol] + hydrogenphosphate [cytosol]
   Genes: (CDBI1_12990 or CDBI1_04130) or (CDBI1_04115 or CDBI1_13010) or (CDBI1_04125 or CDBI1_12995) or (CDBI1_13000 or CDBI1_04120)

81. Glycyl-L-glutamate transport via ABC system
   ATP [cytosol] + Glycyl-L-glutamate [extracellular space] + Water [cytosol] -> ADP [cytosol] + Glycyl-L-glutamate [cytosol] + proton [cytosol] + hydrogenphosphate [cytosol]
   Genes: (CDBI1_04130 or CDBI1_12990) or (CDBI1_04115 or CDBI1_13010) or (CDBI1_04125 or CDBI1_12995) or (CDBI1_04120 or CDBI1_13000)

82. Transport of Glycylleucine by the Apical Pept1 Amino Acid Transporters
   Glycylleucine [extracellular space] + proton [extracellular space] -> Glycylleucine [cytosol] + proton [cytosol]
   Genes: (CDBI1_12990 or CDBI1_04130) or (CDBI1_04115 or CDBI1_13010) or (CDBI1_12995 or CDBI1_04125) or (CDBI1_13000 or CDBI1_04120)

83. Glycyl-L-methionine transport via ABC system
   ATP [cytosol] + Glycyl-L-methionine [extracellular space] + Water [cytosol] -> ADP [cytosol] + Glycyl-L-methionine [cytosol] + proton [cytosol] + hydrogenphosphate [cytosol]
   Genes: (CDBI1_04130 or CDBI1_12990) or (CDBI1_13010 or CDBI1_04115) or (CDBI1_04125 or CDBI1_12995) or (CDBI1_13000 or CDBI1_04120)

84. Glycyl-L-phenylalanine transport via ABC system
   ATP [cytosol] + Glycylphenylalanine [extracellular space] + Water [cytosol] -> ADP [cytosol] + Glycylphenylalanine [cytosol] + proton [cytosol] + hydrogenphosphate [cytosol]
   Genes: (CDBI1_12990 or CDBI1_04130) or (CDBI1_04115 or CDBI1_13010) or (CDBI1_12995 or CDBI1_04125) or (CDBI1_04120 or CDBI1_13000)

85. Glycyl-L-proline transport via ABC system
   ATP [cytosol] + Glycylproline [extracellular space] + Water [cytosol] -> ADP [cytosol] + Glycylproline [cytosol] + proton [cytosol] + hydrogenphosphate [cytosol]
   Genes: (CDBI1_04130 or CDBI1_12990) or (CDBI1_13010 or CDBI1_04115) or (CDBI1_04125 or CDBI1_12995) or (CDBI1_04120 or CDBI1_13000)

86. Glycyl-L-tyrosine transport via ABC system
   ATP [cytosol] + Glycyl-L-tyrosine [extracellular space] + Water [cytosol] -> ADP [cytosol] + Glycyl-L-tyrosine [cytosol] + proton [cytosol] + hydrogenphosphate [cytosol]
   Genes: (CDBI1_12990 or CDBI1_04130) or (CDBI1_13010 or CDBI1_04115) or (CDBI1_04125 or CDBI1_12995) or (CDBI1_04120 or CDBI1_13000)